One subsystem of AGORA 1.03 Escherichia coli UTI89 (UPEC), a genome-scale metabolic model of Escherichia coli UTI89 (UPEC): 11 reactions and 10 genes.

1. 3-methyl-2-oxobutanoate hydroxymethyltransferase, EC 2.1.2.11
   3-methyl-2-oxobutanoate + Water + 5,10-Methylenetetrahydrofolate -> 2-Dehydropantoate + 5,6,7,8-Tetrahydrofolate  (cytosol)
   Genes: 364106.8.peg.276

2. 2 dehydropantoate 2 reductase
   2-Dehydropantoate + proton + Nicotinamide adenine dinucleotide phosphate - reduced <-> Nicotinamide adenine dinucleotide phosphate + (R)-Pantoate  (cytosol)
   Genes: 364106.8.peg.4227 or 364106.8.peg.555

3. pantothenate synthase, EC 6.3.2.1
   beta-alanine + ATP + (R)-Pantoate -> AMP + proton + (R)-Pantothenate + Diphosphate  (cytosol)
   Genes: 364106.8.peg.275

4. Pantothenate Kinase, EC 2.7.1.33
   ATP + (R)-Pantothenate -> D-4-Phosphopantothenate + ADP + proton  (cytosol)
   Genes: 364106.8.peg.3729

5. Phosphopantothenate-Cysteine Ligase, EC 6.3.2, 6.3.2.5
   D-4-Phosphopantothenate + ATP + L-cysteine -> N-((R)-4-Phosphopantothenoyl)-L-cysteine + AMP + proton + Diphosphate  (cytosol)
   Genes: 364106.8.peg.4090

6. Phosphopantothenoylcysteine Decarboxylase, EC 4.1.1.36
   N-((R)-4-Phosphopantothenoyl)-L-cysteine + proton -> carbon dioxide + Pantetheine 4-phosphate  (cytosol)
   Genes: 364106.8.peg.4090

7. Phosphopantetheine Adenylyltransferase (Ec 2.7.7.3)
   ATP + proton + Pantetheine 4-phosphate -> Dephospho-CoA + Diphosphate  (cytosol)
   Genes: 364106.8.peg.4085

8. Dephospho Coenzyme A Kinase, EC 2.7.1.24
   ATP + Dephospho-CoA -> ADP + Coenzyme A + proton  (cytosol)
   Genes: 364106.8.peg.241

9. (R)-4-Phosphopantothenate:L-Cysteine Ligase Ec:6.3.2.5
   D-4-Phosphopantothenate + CTP + L-cysteine -> N-((R)-4-Phosphopantothenoyl)-L-cysteine + CMP + proton + Diphosphate  (cytosol)
   Genes: 364106.8.peg.4090

10. acyl-carrier protein synthase, EC 2.7.8.7
   apoprotein + Coenzyme A -> acyl carrier protein + proton + adenosine 3,5-bismonophosphate(4-)  (cytosol)
   Genes: 364106.8.peg.2883

11. [acyl-carrier-protein] phosphodiesterase, EC 3.1.4.14
   acyl carrier protein + Water -> apoprotein + proton + Pantetheine 4-phosphate  (cytosol)
   Genes: 364106.8.peg.533

Subsystem: CoA synthesis